AGORA 1.03 Bacteroides dorei DSM 17855: Unassigned
Organism: Bacteroides dorei DSM 17855
4 reactions and 5 genes.

1. Oxaloacetate Decarboxylase (OAADC), EC 1.1.1.38, 1.1.1.40, 4.1.1.3
   H+ + Oxaloacetate -> CO2 + pyruvate  (cytosol)
   Genes: (483217.6.peg.2682 and 483217.6.peg.2684) or 483217.6.peg.3783

2. ATP:(R)-Glycerate 3-Phosphotransferase Ec:2.7.1.31 (r0339)
   ATP + D-glycerate -> 3-Phospho-D-glycerate + ADP + H+  (cytosol)
   Genes: 483217.6.peg.1795

3. Isocitrate:NADP+ Oxidoreductase (Decarboxylating) Ec:1.1.1.42 (r0422)
   Isocitrate + NADP+ <-> oxalatosuccinate(3-) + H+ + NADPH  (cytosol)
   Genes: 483217.6.peg.2701

4. Oxalosuccinate:NADP+ Oxidoreductase (Decarboxylating) Ec:1.1.1.42 (r0082)
   oxalatosuccinate(3-) + H+ -> 2-Oxoglutarate + CO2  (cytosol)
   Genes: 483217.6.peg.2701